AGORA2 Escherichia coli LF82: Tryptophan metabolism
Organism: Escherichia coli LF82
18 reactions and 28 genes.

- 5-hydroxy-L-tryptophan + H+ => CO2 + Serotonin in the cytosol. 5-Hydroxy-L-Tryptophan Decarboxy-Lyase (EC 4.1.1.28), encoded by WP_001005579.1 or LF82_RS20875.
- 5-hydroxykynurenine + H+ => 5-Hydroxykynurenamine + CO2 in the cytosol. 5-Hydroxykynurenamine Decarboxy-Lyase (EC 4.1.1.28), encoded by WP_001005579.1 or LF82_RS20875.
- 2 Acetyl-CoA <=> Acetoacetyl-CoA + CoA in the cytosol. Acetyl Coenzyme A C-Acetyltransferase (EC 2.3.1.9), encoded by (LF82_RS12300 or LF82_RS11720 or WP_000531977.1 or WP_000438747.1 or LF82_RS20265) or (LF82_RS11720 or LF82_RS12300 or WP_000656011.1 or LF82_RS14870 or WP_000786529.1 or LF82_RS20265).
- chorismate + L-glutamine => anthranilate + L-glutamate + H+ + Pyruvate in the cytosol. anthranilate synthase (EC 4.1.3.27), encoded by 591946.4.1286_2_5.peg or 591946.4.1287_1.peg.
- anthranilate + 5-Phospho-alpha-D-ribose 1-diphosphate => Diphosphate + N-(5-Phospho-D-ribosyl)anthranilate in the cytosol. anthranilate phosphoribosyltransferase (EC 2.4.2.18), encoded by 591946.4.1286_2_5.peg.
- N-(5-Phospho-D-ribosyl)anthranilate <=> 1-(2-Carboxyphenylamino)-1-deoxy-D-ribulose 5-phosphate in the cytosol. phosphoribosylanthranilate isomerase (EC 5.3.1.24), encoded by 591946.4.1285_9_6.peg.
- 1-(2-Carboxyphenylamino)-1-deoxy-D-ribulose 5-phosphate + H+ => C-(3-Indolyl)-glycerol 3-phosphate + CO2 + H2O in the cytosol. indole-3-glycerol-phosphate synthase (EC 4.1.1.48), encoded by 591946.4.1285_9_6.peg.
- C-(3-Indolyl)-glycerol 3-phosphate + L-serine => Glyceraldehyde 3-phosphate + H2O + L-tryptophan in the cytosol. tryptophan synthase (indoleglycerol phosphate) (EC 4.2.1.20), encoded by 591946.4.1283_10.peg or 591946.4.1284_11.peg.
- C-(3-Indolyl)-glycerol 3-phosphate <=> Glyceraldehyde 3-phosphate + Indole in the cytosol. (1S,2R)-1-C-(indol-3-yl)glycerol 3-phosphate (EC 4.2.1.20), encoded by (LF82_RS06710 and LF82_RS06705) or LF82_RS01820.
- Indole + L-serine => H2O + L-tryptophan in the cytosol. tryptophan synthase (indole) (EC 4.2.1.122, 4.2.1.20), encoded by (LF82_RS06710 and LF82_RS06705) or LF82_RS01820.
- H+ + L-tryptophan => CO2 + Tryptamine in the cytosol. L-Tryptophan Decarboxy-Lyase (EC 4.1.1.28), encoded by WP_001005579.1 or LF82_RS20875.
- O2 + L-tryptophan => CO2 + H2O + Indole-3-acetamide in the cytosol. Tryptophan 2-monooxygenase (EC 1.13.12.3), no gene assigned.
- H2O + L-tryptophan => Indole + Ammonium + Pyruvate in the cytosol. Tryptophanase (L-tryptophan) irreversible, no gene assigned.
- chorismate + Ammonium => anthranilate + H2O + H+ + Pyruvate in the cytosol. anthranilate synthase 2 (EC 4.1.3.27), encoded by (LF82_RS06720 and LF82_RS06725) or (WP_000052166.1 or LF82_RS01710).
- 5-(beta-Formylethyl)-4,6-dihydroxypicolinate + H2O + NADP+ <=> 5-(beta-Carboxyethyl)-4,6-dihydroxypicolinate + 2 H+ + NADPH in the cytosol. 5-(2-Formylethyl)-4,6-dihydroxypicolinate: NADP+ Oxidoreductase, encoded by LF82_RS17980 or WP_001289179.1 or WP_000799949.1.
- 5-(beta-Formylethyl)-4,6-dihydroxypicolinate + H2O + NAD+ <=> 5-(beta-Carboxyethyl)-4,6-dihydroxypicolinate + 2 H+ + NADH in the cytosol. 5-(2-Formylethyl)-4,6-dihydroxypicolinate: NAD+ Oxidoreductase, encoded by WP_001289179.1 or WP_000799949.1 or LF82_RS17980.
- 2 3-hydroxyanthranilate + 4 O2 => Cinnavalininate + 2 Hydrogen peroxide + 4 H+ + 2 superoxide in the cytosol. Catalase (EC 1.11.1.6), encoded by LF82_RS09000 or LF82_RS20805.
- cis,cis-2-amino-3-(3-oxoprop-1-enyl)but-2-enedioate + H+ => 2-aminomuconate 6-semialdehyde(1-) + CO2 in the cytosol. Picolinic Acid Decarboxylase (EC 4.1.1.45), encoded by WP_001309803.1.

Genes: WP_001005579.1, LF82_RS20875, LF82_RS12300, LF82_RS11720, WP_000531977.1, WP_000438747.1, LF82_RS20265, WP_000656011.1, LF82_RS14870, WP_000786529.1, 591946.4.1286_2_5.peg, 591946.4.1287_1.peg, LF82_RS06720, LF82_RS06725, WP_000052166.1, LF82_RS01710, LF82_RS17980, WP_001289179.1, WP_000799949.1, LF82_RS09000, LF82_RS20805, 591946.4.1285_9_6.peg, WP_001309803.1, 591946.4.1283_10.peg, 591946.4.1284_11.peg, LF82_RS06710, LF82_RS06705, LF82_RS01820